Cardiolipin Biosynthesis CL(16:1(9Z)/16:1(9Z)/16:1(9Z)/18:3(9Z,12Z,15Z)) (SMP0083924, PW084942)

Organism: Caenorhabditis elegans
Category: Metabolite Pathway / Metabolic

Summary:
Cardiolipin (CL) is an important component of the inner mitochondrial membrane where it constitutes about 20% of the total lipid composition. It is essential for the optimal function of numerous enzymes that are involved in mitochondrial energy metabolism (Wikipedia). Cardiolipin biosynthesis occurs mainly in the mitochondria, but there also exists an alternative synthesis route for CDP-diacylglycerol that takes place in the endoplasmic reticulum. This second route may supplement this pathway. All membrane-localized enzymes are coloured dark green in the image. First, dihydroxyacetone phosphate (or glycerone phosphate) from glycolysis is used by the cytosolic enzyme glycerol-3-phosphate dehydrogenase [NAD(+)] to synthesize sn-glycerol 3-phosphate. Second, the mitochondrial outer membrane enzyme glycerol-3-phosphate acyltransferase esterifies an acyl-group to the sn-1 position of sn-glycerol 3-phosphate to form 1-acyl-sn-glycerol 3-phosphate (lysophosphatidic acid or LPA). Third, the enzyme 1-acyl-sn-glycerol-3-phosphate acyltransferase converts LPA into phosphatidic acid (PA or 1,2-diacyl-sn-glycerol 3-phosphate) by esterifying an acyl-group to the sn-2 position of the glycerol backbone. PA is then transferred to the inner mitochondrial membrane to continue cardiolipin synthesis. Fourth, magnesium-dependent phosphatidate cytidylyltransferase catalyzes the conversion of PA into CDP-diacylglycerol. Fifth, CDP-diacylglycerol--glycerol-3-phosphate 3-phosphatidyltransferase synthesizes phosphatidylglycerophosphate (PGP). Sixth, phosphatidylglycerophosphatase and protein-tyrosine phosphatase dephosphorylates PGP to form phosphatidylglycerol (PG). Last, cardiolipin synthase catalyzes the synthesis of cardiolipin by transferring a phosphatidyl group from a second CDP-diacylglycerol to PG.

Proteins:
Probable glycerol-3-phosphate dehydrogenase 2 (gpdh-2, P34517); Probable cardiolipin synthase (CMP-forming) (crls-1, O01916); Uncharacterized protein (F13D11.3, Q19388); CDP-diacylglycerol--glycerol-3-phosphate 3-phosphatidyltransferase (pgs-1, Q9BL79); Phosphatidate cytidylyltransferase (cdgs-1, P53439); Putative 1-acyl-sn-glycerol-3-phosphate acyltransferase acl-1 (acl-1, Q93841); Probable glycerol-3-phosphate acyltransferase, mitochondrial (acl-6, Q22949)

Metabolites:
CDP-DG(16:1(9Z)/16:1(9Z)); CDP-DG(16:1(9Z)/18:3(9Z,12Z,15Z)); CL(16:1(9Z)/16:1(9Z)/16:1(9Z)/18:3(9Z,12Z,15Z)); Coenzyme A; Cytidine monophosphate; Cytidine triphosphate; Dihydroxyacetone phosphate; Glycerol 3-phosphate; Hydrogen Ion; LPA(16:1(9Z)/0:0); NAD; NADH; PA(16:1(9Z)/16:1(9Z)); PG(16:1(9Z)/16:1(9Z)); PGP(16:1(9Z)/16:1(9Z)); Palmitoleyl-CoA; Phosphate; Pyrophosphate; Water

Reactions:
1. NADH + Dihydroxyacetone phosphate + Hydrogen Ion => NAD + Glycerol 3-phosphate; catalyst: Glycerol-3-phosphate dehydrogenase [NAD(+)], cytoplasmic (gpdh-2)
2. Palmitoleyl-CoA + Glycerol 3-phosphate => Coenzyme A + LPA(16:1(9Z)/0:0); catalyst: Probable glycerol-3-phosphate acyltransferase, mitochondrial (acl-6)
3. LPA(16:1(9Z)/0:0) + Palmitoleyl-CoA => Coenzyme A + PA(16:1(9Z)/16:1(9Z)); catalyst: Putative 1-acyl-sn-glycerol-3-phosphate acyltransferase acl-1 (acl-1)
4. Transport: PA(16:1(9Z)/16:1(9Z)) [Mitochondrial Outer Membrane] => PA(16:1(9Z)/16:1(9Z)) [Mitochondrial Inner Membrane]
5. Cytidine triphosphate + PA(16:1(9Z)/16:1(9Z)) => CDP-DG(16:1(9Z)/16:1(9Z)) + Pyrophosphate; catalyst: Phosphatidate cytidylyltransferase (cdgs-1); EC 2.7.7.41
6. CDP-DG(16:1(9Z)/16:1(9Z)) + Glycerol 3-phosphate => Cytidine monophosphate + PGP(16:1(9Z)/16:1(9Z)); catalyst: CDP-diacylglycerol--glycerol-3-phosphate 3-phosphatidyltransferase (pgs-1); EC 2.7.8.5
7. PGP(16:1(9Z)/16:1(9Z)) + Water => PG(16:1(9Z)/16:1(9Z)) + Phosphate; catalyst: Uncharacterized protein (F13D11.3)
8. PG(16:1(9Z)/16:1(9Z)) + CDP-DG(16:1(9Z)/18:3(9Z,12Z,15Z)) => Cytidine monophosphate + CL(16:1(9Z)/16:1(9Z)/16:1(9Z)/18:3(9Z,12Z,15Z)); catalyst: Probable cardiolipin synthase (CMP-forming) (crls-1)

Linked pathways:
Glycolysis via Dihydroxyacetone phosphate

References:
PMID 22409430, PMID 28978773, PMID 26121959, PMID 7906398, PMID 9851916, PMID 24449268